EMBL GEMs Ruminiclostridium thermocellum ATCC 27405: Nucleotide Salvage Pathway
Organism: Ruminiclostridium thermocellum ATCC 27405
82 reactions and 45 genes.
The model file names no subsystems; reactions are grouped by the subsystem or pathway that their identifiers have in BiGG, VMH, KEGG or MetaCyc, so a group may be only a fragment of its pathway.

- AMP + ATP <-> 2 ADP in the cytosol. Adenylate kinase (EC 2.7.4.3), encoded by CTHE_RS15255.
- AMP + GTP <-> ADP + GDP in the cytosol. Adentylate kinase (GTP) (EC 2.7.4.4), encoded by CTHE_RS15255.
- Adenosine + ATP -> ADP + AMP + H+ in the cytosol. Adenosine kinase (EC 2.7.1.74), encoded by CTHE_RS15255.
- ADPribose + H2O -> AMP + 2 H+ + Alpha-D-Ribose 5-phosphate in the cytosol. ADPribose diphosphatase (EC 3.6.1.13), encoded by CTHE_RS16345 or CTHE_RS03515 or mutT.
- ATP + H+ + H2O -> ITP + Ammonium in the cytosol. ATP amine hydrolysis (spontaneous) (EC 3.5.4.18), spontaneous (no gene).
- AMP + ITP <-> ADP + IDP in the cytosol. Adentylate kinase (ITP), encoded by CTHE_RS15255.
- H2O + ITP -> H+ + IDP + Phosphate in the cytosol. Nucleoside-triphosphatase (ITP) (EC 3.6.1.5), encoded by rsgA.
- H2O + ITP -> H+ + IMP + Diphosphate in the cytosol. Nucleoside triphosphate pyrophosphorylase (itp) (EC 3.6.1.8), encoded by mazG or CTHE_RS00975.
- Cytosine + H+ + H2O -> Ammonium + Uracil in the cytosol. Cytosine deaminase (EC 3.5.4.1), encoded by tadA.
- Deoxyuridine + Phosphate <-> 2-Deoxy-D-ribose 1-phosphate + Uracil in the cytosol. Deoxyuridine phosphorylase (EC 2.4.2.4), encoded by CTHE_RS03535 or deoD or CTHE_RS06250.
- Deoxyadenosine + Phosphate <-> 2-Deoxy-D-ribose 1-phosphate + Adenine in the cytosol. Purine-nucleoside phosphorylase (Deoxyadenosine) (EC 2.4.2.1), encoded by deoD or CTHE_RS06250.
- Deoxyguanosine + Phosphate <-> 2-Deoxy-D-ribose 1-phosphate + Guanine in the cytosol. Purine-nucleoside phosphorylase (Deoxyguanosine) (EC 2.4.2.4), encoded by CTHE_RS06250.
- Deoxyinosine + Phosphate <-> 2-Deoxy-D-ribose 1-phosphate + Hypoxanthine in the cytosol. Purine-nucleoside phosphorylase (Deoxyinosine) (EC 2.4.2.4), encoded by CTHE_RS06250.
- Phosphate + Thymidine <-> 2-Deoxy-D-ribose 1-phosphate + Thymine in the cytosol. Thymidine phosphorylase (EC 2.4.2.4), encoded by CTHE_RS03535.
- Hypoxanthine + 5-Phospho-alpha-D-ribose 1-diphosphate -> IMP + Diphosphate in the cytosol. Hypoxanthine phosphoribosyltransferase (Hypoxanthine) (EC 2.4.2.8), encoded by hpt.
- Inosine + Phosphate <-> Hypoxanthine + Alpha-D-Ribose 1-phosphate in the cytosol. Purine-nucleoside phosphorylase (Inosine) (EC 2.4.2.15), encoded by CTHE_RS06250.
- Adenosine + Phosphate <-> Adenine + Alpha-D-Ribose 1-phosphate in the cytosol. Purine-nucleoside phosphorylase (Adenosine) (EC 2.4.2.1), encoded by deoD or CTHE_RS06250.
- Adenine + H+ + H2O -> Hypoxanthine + Ammonium in the cytosol. Adenine deaminase (EC 3.5.4.2), encoded by iadA.
- Adenine + 5-Phospho-alpha-D-ribose 1-diphosphate -> AMP + Diphosphate in the cytosol. Adenine phosphoribosyltransferase (EC 2.4.2.8), encoded by CTHE_RS06990.
- Guanosine + Phosphate <-> Guanine + Alpha-D-Ribose 1-phosphate in the cytosol. Purine-nucleoside phosphorylase (Guanosine) (EC 2.4.2.15), encoded by CTHE_RS06250.
- Guanine + H+ + H2O -> Ammonium + Xanthine in the cytosol. Guanine deaminase (EC 3.5.4.3), encoded by CTHE_RS13135.
- Phosphate + Xanthosine <-> Alpha-D-Ribose 1-phosphate + Xanthine in the cytosol. Purine-nucleoside phosphorylase (Xanthosine) (EC 2.4.2.1), encoded by CTHE_RS06250.
- Phosphate + Uridine <-> Alpha-D-Ribose 1-phosphate + Uracil in the cytosol. Pyrimidine-nucleoside phosphorylase (uracil) (EC 2.4.2.3), encoded by CTHE_RS03535.
- 5-Phospho-alpha-D-ribose 1-diphosphate + Uracil -> Diphosphate + UMP in the cytosol. Uracil phosphoribosyltransferase (EC 2.4.2.9), encoded by pyrR or upp.
- ATP + UMP <-> ADP + UDP in the cytosol. UMP kinase (EC 2.7.4.4), encoded by pyrH or cmk.
- 5-Phospho-alpha-D-ribose 1-diphosphate + Xanthine -> Diphosphate + Xanthosine 5'-phosphate in the cytosol. Xanthine phosphoribosyltransferase (EC 2.4.2.8), encoded by purR.
- Guanine + 5-Phospho-alpha-D-ribose 1-diphosphate -> GMP + Diphosphate in the cytosol. Guanine phosphoribosyltransferase (EC 2.4.2.8), encoded by hpt or CTHE_RS06990.
- ATP + GMP <-> ADP + GDP in the cytosol. Guanylate kinase (GMP:ATP) (EC 2.7.4.8), encoded by gmk.
- Cytidine + H+ + H2O -> Ammonium + Uridine in the cytosol. Cytidine deaminase (EC 3.5.4.5), encoded by cdd or CTHE_RS08185.
- ATP + Uridine -> ADP + H+ + UMP in the cytosol. Uridine kinase  ATPUridine (EC 2.7.1.48), encoded by CTHE_RS01740.
- GTP + Uridine -> GDP + H+ + UMP in the cytosol. Uridine kinase (GTP:Uridine) (EC 2.7.1.48), encoded by CTHE_RS01740.
- Cytidine + GTP -> CMP + GDP + H+ in the cytosol. Cytidine kinase (GTP) (EC 2.7.1.48), encoded by CTHE_RS01740.
- ATP + CMP <-> ADP + CDP in the cytosol. Cytidylate kinase (CMP) (EC 2.7.4.25), encoded by cmk.
- ATP + CDP <-> ADP + CTP in the cytosol. Nucleoside-diphosphate kinase (ATP:CDP) (EC 2.7.4.6), encoded by ndk.
- CTP + H2O -> CDP + H+ + Phosphate in the cytosol. Nucleoside-triphosphatase (CTP) (EC 3.6.1.5), encoded by rsgA.
- CDP + Reduced thioredoxin -> DCDP + H2O + Oxidized thioredoxin in the cytosol. Ribonucleoside-diphosphate reductase (CDP) (EC 1.17.4.1), encoded by CTHE_RS00275 or trxA.
- ATP + DCMP <-> ADP + DCDP in the cytosol. Cytidylate kinase (dCMP) (EC 2.7.4.25), encoded by cmk.
- ATP + DCDP <-> ADP + DCTP in the cytosol. Nucleoside-diphosphate kinase (ATP:dCDP) (EC 2.7.4.6), encoded by ndk.
- DCTP + H+ + H2O -> DUTP + Ammonium in the cytosol. DCTP deaminase (EC 3.5.4.13), encoded by dcd.
- DUTP + H2O -> DUMP + H+ + Diphosphate in the cytosol. DUTP diphosphatase (EC 3.6.1.23), encoded by CTHE_RS10825.
- DUMP + H2O -> Deoxyuridine + Phosphate in the cytosol. 5'-nucleotidase (dUMP) (EC 3.1.3.89), encoded by yfbR.
- DUMP + 5,10-Methylenetetrahydrofolate -> 7,8-Dihydrofolate + DTMP in the cytosol. Thymidylate synthase (EC 2.1.1.45), encoded by thyA.
- ATP + DTMP <-> ADP + DTDP in the cytosol. DTMP kinase (EC 2.7.4.9), encoded by CTHE_RS10940.
- ATP + DTDP <-> ADP + DTTP in the cytosol. Nucleoside-diphosphate kinase (ATP:dTDP) (EC 2.7.4.6), encoded by ndk.
- DTTP + H2O -> DTMP + H+ + Diphosphate in the cytosol. Nucleoside triphosphate pyrophosphorylase (dttp) (EC 3.6.1.19), encoded by mazG.
- DTMP + H2O -> Phosphate + Thymidine in the cytosol. 5'-nucleotidase (dTMP) (EC 3.1.3.89), encoded by yfbR.
- ATP + DUMP <-> ADP + DUDP in the cytosol. Uridylate kinase (dUMP) (EC 2.7.4.9), encoded by pyrH or cmk.
- ATP + DUDP <-> ADP + DUTP in the cytosol. Nucleoside-diphosphate kinase (ATP:dUDP) (EC 2.7.4.6), encoded by ndk.
- DCTP + H2O -> DCMP + H+ + Diphosphate in the cytosol. Nucleoside triphosphate pyrophosphorylase (dctp) (EC 3.6.1.65), encoded by mazG.
- DCMP + H2O -> Deoxycytidine + Phosphate in the cytosol. 5'-nucleotidase (dCMP) (EC 3.1.3.89), encoded by yfbR.
- Deoxycytidine + H+ + H2O -> Deoxyuridine + Ammonium in the cytosol. Deoxycytidine deaminase (EC 3.5.4.5), encoded by cdd or CTHE_RS08185.
- CTP + H2O -> CMP + H+ + Diphosphate in the cytosol. Nucleoside triphosphate pyrophosphorylase (ctp) (EC 3.6.1.8), encoded by mazG.
- CTP + Reduced thioredoxin -> DCTP + H2O + Oxidized thioredoxin in the cytosol. Ribonucleoside triphosphate reductase  CTP (EC 1.17.4.2), encoded by CTHE_RS03360.
- 2 GTP -> 2 Diphosphate + Cyclic diguanosine monophosphate in the cytosol. Diguanylate cyclase, encoded by spo0A or CTHE_RS11385 or CTHE_RS11255 or CTHE_RS03020 or CTHE_RS07320 or CTHE_RS06655 or CTHE_RS02120 or CTHE_RS04230 or CTHE_RS06000.
- GTP + H+ + H2O -> Ammonium + XTP in the cytosol. GTP amine hydrolysis (spontaneous), spontaneous (no gene).
- H2O + XTP -> H+ + Diphosphate + Xanthosine 5'-phosphate in the cytosol. Nucleoside triphosphate pyrophosphorylase (xtp) (EC 3.6.1.66), encoded by CTHE_RS00975.
- H2O + 5-Phosphoguanylyl(3->5)guanosine -> 2 GMP + H+ in the cytosol. Linear diguanylate phosphodiesterase, no gene assigned.
- ATP + GDP <-> ADP + GTP in the cytosol. Nucleoside-diphosphate kinase (ATP:GDP) (EC 2.7.4.6), encoded by ndk.
- ATP + UDP <-> ADP + UTP in the cytosol. Nucleoside-diphosphate kinase (ATP:UDP) (EC 2.7.4.6), encoded by ndk.
- H2O + UTP -> H+ + Diphosphate + UMP in the cytosol. Nucleoside triphosphate pyrophosphorylase (utp) (EC 3.6.1.8), encoded by mazG.
- Reduced thioredoxin + UTP -> DUTP + H2O + Oxidized thioredoxin in the cytosol. Ribonucleoside triphosphate reductase  UTP (EC 1.17.4.2), encoded by CTHE_RS03360.
- ATP + H+ + Nicotinate D-ribonucleotide <-> Deamino-NAD+ + Diphosphate in the cytosol. Nicotinate-nucleotide adenylyltransferase (EC 2.7.7.18), encoded by nadD.
- GTP + H2O -> GDP + H+ + Phosphate in the cytosol. Nucleoside-triphosphatase (GTP) (EC 3.6.5.6), encoded by rsgA.
- GTP + H2O -> GMP + H+ + Diphosphate in the cytosol. Nucleoside triphosphate pyrophosphorylase (gtp) (EC 3.6.1.8), encoded by mazG.
- ATP + H2O -> AMP + H+ + Diphosphate in the cytosol. Nucleoside triphosphate pyrophosphorylase (atp) (EC 3.6.1.8), encoded by mazG.
- ADP + Reduced thioredoxin -> DADP + H2O + Oxidized thioredoxin in the cytosol. Ribonucleoside-diphosphate reductase (ADP) (EC 1.17.4.1), encoded by CTHE_RS00275 or trxA.
- ATP + DAMP <-> ADP + DADP in the cytosol. Deoxyadenylate kinase (EC 2.7.4.3), encoded by CTHE_RS15255 or CTHE_RS07220.
- ATP + DADP <-> ADP + DATP in the cytosol. Nucleoside-diphosphate kinase (ATP:dADP) (EC 2.7.4.6), encoded by ndk.
- DATP + H+ + H2O -> DITP + Ammonium in the cytosol. DATP amine hydrolysis (spontaneous), spontaneous (no gene).
- DITP + H2O -> DIMP + H+ + Diphosphate in the cytosol. Nucleoside triphosphate pyrophosphorylase (ditp) (EC 3.6.1.66), encoded by mazG or CTHE_RS00975.
- DIMP + H2O -> Deoxyinosine + Phosphate in the cytosol. 5'-nucleotidase (dIMP), encoded by yfbR.
- DATP + H2O -> DAMP + H+ + Diphosphate in the cytosol. Nucleoside triphosphate pyrophosphorylase (datp) (EC 3.6.1.19), encoded by mazG.
- DAMP + H2O -> Deoxyadenosine + Phosphate in the cytosol. 5'-nucleotidase (dAMP) (EC 3.1.3.89), encoded by yfbR.
- GDP + Reduced thioredoxin -> DGDP + H2O + Oxidized thioredoxin in the cytosol. Ribonucleoside-diphosphate reductase (GDP) (EC 1.17.4.1), encoded by CTHE_RS00275 or trxA.
- ATP + DGMP <-> ADP + DGDP in the cytosol. Deoxyguanylate kinase (dGMP:ATP) (EC 2.7.4.8), encoded by gmk.
- ATP + DGDP <-> ADP + DGTP in the cytosol. Nucleoside-diphosphate kinase (ATP:dGDP) (EC 2.7.4.6), encoded by ndk.
- DGTP + H2O -> DGMP + H+ + Diphosphate in the cytosol. Nucleoside triphosphate pyrophosphorylase (dgtp) (EC 3.6.1.19), encoded by mazG.
- DGMP + H2O -> Deoxyguanosine + Phosphate in the cytosol. 5'-nucleotidase (dGMP) (EC 3.1.3.89), encoded by yfbR.
- DGTP + H2O -> Deoxyguanosine + Inorganic triphosphate in the cytosol. Nucleoside triphosphate tripolyhydrolase (EC 3.1.5.1), encoded by CTHE_RS04645.
- Reduced thioredoxin + UDP -> DUDP + H2O + Oxidized thioredoxin in the cytosol. Ribonucleoside-diphosphate reductase (UDP) (EC 1.17.4.1), encoded by CTHE_RS00275 or trxA.
- ATP + Reduced thioredoxin -> DATP + H2O + Oxidized thioredoxin in the cytosol. Ribonucleoside triphosphate reductase  ATP (EC 1.17.4.2), encoded by CTHE_RS03360.
- GTP + Reduced thioredoxin -> DGTP + H2O + Oxidized thioredoxin in the cytosol. Ribonucleoside triphosphate reductase  GTP (EC 1.17.4.2), encoded by CTHE_RS03360.

Genes: iadA, CTHE_RS15255, CTHE_RS16345, CTHE_RS03515, mutT, CTHE_RS06990, tadA, cdd, CTHE_RS08185, CTHE_RS01740, cmk, CTHE_RS07220, dcd, gmk, spo0A, CTHE_RS11385, CTHE_RS11255, CTHE_RS03020, CTHE_RS07320, CTHE_RS06655, CTHE_RS02120, CTHE_RS04230, CTHE_RS06000, CTHE_RS10940, CTHE_RS03535, deoD, CTHE_RS06250, CTHE_RS10825, CTHE_RS13135, hpt, ndk, nadD, yfbR, rsgA, mazG, CTHE_RS00975, CTHE_RS04645, CTHE_RS00275, trxA, CTHE_RS03360, thyA, pyrH, pyrR, upp, purR